# Folate biosynthesis - Moraxella sp. DOX410
KEGG pathway mow00790
Organism: Moraxella sp. DOX410 (Prokaryotes > Bacteria > other Gammaproteobacteria > Moraxella)
Genes are placed on KEGG's reference pathway by orthology. The organism may not use every step.
Only part of this genome's gene assignments is listed here.
Class: Metabolism > Metabolism of cofactors and vitamins

[PreQ1 biosynthesis, GTP => 7-Aminomethyl-7-deazaguanine (module M00988, complete in this genome)]
1. GTP => Formamidopyrimidine nucleoside triphosphate. GTP + H2O <=> Formamidopyrimidine nucleoside triphosphate (R00428, EC 3.5.4.16). Catalysed by GTP cyclohydrolase IA: folE (RNZ41_05095).
2. Formamidopyrimidine nucleoside triphosphate => 2,5-Diaminopyrimidine nucleoside triphosphate. Formamidopyrimidine nucleoside triphosphate + H2O <=> 2,5-Diaminopyrimidine nucleoside triphosphate + Formate (R05046, EC 3.5.4.16). Catalysed by GTP cyclohydrolase IA: folE.
3. 2,5-Diaminopyrimidine nucleoside triphosphate <=> 2,5-Diamino-6-(5'-triphosphoryl-3',4'-trihydroxy-2'-oxopentyl)-amino-4-oxopyrimidine (R05048, EC 3.5.4.16). Catalysed by GTP cyclohydrolase IA: folE.
4. 2,5-Diamino-6-(5'-triphosphoryl-3',4'-trihydroxy-2'-oxopentyl)-amino-4-oxopyrimidine => 7,8-Dihydroneopterin 3'-triphosphate. 7,8-Dihydroneopterin 3'-triphosphate + H2O <=> 2,5-Diamino-6-(5'-triphosphoryl-3',4'-trihydroxy-2'-oxopentyl)-amino-4-oxopyrimidine (R04639, EC 3.5.4.16). Catalysed by GTP cyclohydrolase IA: folE.
5. 7,8-Dihydroneopterin 3'-triphosphate => 6-Carboxy-5,6,7,8-tetrahydropterin. Reaction R09959.
6. 6-Carboxy-5,6,7,8-tetrahydropterin => 7-Carboxy-7-carbaguanine. 6-Carboxy-5,6,7,8-tetrahydropterin <=> 7-Carboxy-7-carbaguanine + Ammonia (R10002, EC 4.3.99.3). Catalysed by 7-carboxy-7-deazaguanine synthase: queE (RNZ41_04325).
7. 7-Carboxy-7-carbaguanine => 7-Cyano-7-carbaguanine. 2 ATP + Ammonia + 7-Carboxy-7-carbaguanine <=> 2 AMP + 2 Diphosphate + 7-Cyano-7-carbaguanine (R09978, EC 6.3.4.20). Catalysed by 7-cyano-7-deazaguanine synthase: queC (RNZ41_04965).
8. 7-Cyano-7-carbaguanine => 7-Aminomethyl-7-carbaguanine. 7-Aminomethyl-7-carbaguanine + 2 NADP+ <=> 7-Cyano-7-carbaguanine + 2 NADPH + 2 H+ (R07605, EC 1.7.1.13). Catalysed by 7-cyano-7-deazaguanine reductase: queF (RNZ41_07990).

[Tetrahydrofolate biosynthesis, GTP => THF (module M00126, partly present)]
1. GTP => Formamidopyrimidine nucleoside triphosphate. Reaction R00428 (folE), as in step 1 of module M00988.
2. Formamidopyrimidine nucleoside triphosphate => 2,5-Diaminopyrimidine nucleoside triphosphate. Reaction R05046 (folE), as in step 2 of module M00988.
3. 2,5-Diaminopyrimidine nucleoside triphosphate => 2,5-Diamino-6-(5'-triphosphoryl-3',4'-trihydroxy-2'-oxopentyl)-amino-4-oxopyrimidine. Reaction R05048 (folE), as in step 3 of module M00988.
4. 2,5-Diamino-6-(5'-triphosphoryl-3',4'-trihydroxy-2'-oxopentyl)-amino-4-oxopyrimidine => 7,8-Dihydroneopterin 3'-triphosphate. Reaction R04639 (folE), as in step 4 of module M00988.
5. 7,8-Dihydroneopterin 3'-triphosphate => Dihydroneopterin phosphate. Reaction R04638.
6. Dihydroneopterin phosphate => 7,8-Dihydroneopterin. Reaction R04621.
7. 7,8-Dihydroneopterin => 6-(Hydroxymethyl)-7,8-dihydropterin. 7,8-Dihydroneopterin <=> Glycolaldehyde + 6-(Hydroxymethyl)-7,8-dihydropterin (R03504, EC 4.1.2.25). Catalysed by 7,8-dihydroneopterin aldolase/epimerase/oxygenase: folB (RNZ41_05470).
8. 6-(Hydroxymethyl)-7,8-dihydropterin => 6-Hydroxymethyl-7,8-dihydropterin diphosphate. ATP + 6-(Hydroxymethyl)-7,8-dihydropterin <=> AMP + 6-Hydroxymethyl-7,8-dihydropterin diphosphate (R03503, EC 2.7.6.3). Catalysed by 2-amino-4-hydroxy-6-hydroxymethyldihydropteridine diphosphokinase: folK (RNZ41_00325).
9. From the product of step 7: 6-(Hydroxymethyl)-7,8-dihydropterin => Dihydropteroate. 6-(Hydroxymethyl)-7,8-dihydropterin + 4-Aminobenzoate <=> Dihydropteroate + H2O (R03066, EC 2.5.1.15). Catalysed by dihydropteroate synthase: folP (RNZ41_09090).
10. From the product of step 8: 6-Hydroxymethyl-7,8-dihydropterin diphosphate => Dihydropteroate. 6-Hydroxymethyl-7,8-dihydropterin diphosphate + 4-Aminobenzoate <=> Diphosphate + Dihydropteroate (R03067, EC 2.5.1.15). Catalysed by dihydropteroate synthase: folP.
11. Dihydropteroate => Dihydrofolate. ATP + Dihydropteroate + L-Glutamate <=> ADP + Orthophosphate + Dihydrofolate (R02237, EC 6.3.2.12, 6.3.2.17). Catalysed by dihydrofolate synthase / folylpolyglutamate synthase: folC (RNZ41_08150).
12. Dihydrofolate <=> Tetrahydrofolate. Reaction R00936 or R00939.

[Molybdenum cofactor biosynthesis, GTP => molybdenum cofactor (module M00880, partly present)]
1. GTP => (8S)-3',8-Cyclo-7,8-dihydroguanosine 5'-triphosphate. GTP + S-Adenosyl-L-methionine + Reduced acceptor <=> (8S)-3',8-Cyclo-7,8-dihydroguanosine 5'-triphosphate + 5'-Deoxyadenosine + L-Methionine + Acceptor (R09394, EC 4.1.99.22). Catalysed by GTP 3',8-cyclase: moaA (RNZ41_10150), moaA (RNZ41_11295).
2. (8S)-3',8-Cyclo-7,8-dihydroguanosine 5'-triphosphate => Precursor Z. (8S)-3',8-Cyclo-7,8-dihydroguanosine 5'-triphosphate + H2O <=> Precursor Z + Diphosphate (R11372, EC 4.6.1.17). Catalysed by cyclic pyranopterin monophosphate synthase: moaC (RNZ41_10145), moaC (RNZ41_11315).
3. Precursor Z => Molybdopterin. Precursor Z + 2 Thiocarboxy-[sulfur-carrier protein] <=> Molybdopterin + 2 Sulfur-carrier protein (R09395, EC 2.8.1.12). Catalysed by molybdopterin synthase catalytic subunit: RNZ41_10135, RNZ41_11325.
4. Molybdopterin => Adenylated molybdopterin. ATP + Molybdopterin <=> Diphosphate + Adenylated molybdopterin (R09726, EC 2.7.7.75). Catalysed by molybdopterin adenylyltransferase: moaB (RNZ41_08450), moaB (RNZ41_11305).
5. Adenylated molybdopterin => Molybdoenzyme molybdenum cofactor. Reaction R09735.

[Further reactions]
  GTP => 2,5-Diamino-6-(5-phospho-D-ribosylamino)pyrimidin-4(3H)-one. GTP + 4 H2O <=> Formate + 2,5-Diamino-6-(5-phospho-D-ribosylamino)pyrimidin-4(3H)-one + 2 Orthophosphate (R00425, EC 3.5.4.25). Catalysed by GTP cyclohydrolase II: ribA (RNZ41_02505); 3,4-dihydroxy 2-butanone 4-phosphate synthase / GTP cyclohydrolase II: ribBA (RNZ41_10240).
  7,8-Dihydroneopterin => 7,8-Dihydroxanthopterin. 7,8-Dihydroneopterin + Oxygen <=> 7,8-Dihydroxanthopterin + Formate + Glycolaldehyde (R11037, EC 1.13.11.81). Catalysed by 7,8-dihydroneopterin aldolase/epimerase/oxygenase: folB.
  7,8-Dihydroneopterin <=> 7,8-Dihydromonapterin (R11073, EC 5.1.99.8). Catalysed by 7,8-dihydroneopterin aldolase/epimerase/oxygenase: folB.
  Tetrahydrofolate <=> THF-L-glutamate. ATP + Tetrahydrofolate + L-Glutamate <=> ADP + Orthophosphate + THF-L-glutamate (R00942, EC 6.3.2.17). Catalysed by dihydrofolate synthase / folylpolyglutamate synthase: folC.
  THF-polyglutamate <=> THF-polyglutamate. ATP + THF-polyglutamate(n) + L-Glutamate <=> ADP + Orthophosphate + THF-polyglutamate(n+1) (R04241, EC 6.3.2.17). Catalysed by dihydrofolate synthase / folylpolyglutamate synthase: folC.

[Modules complete in this genome]
  PreQ1 biosynthesis, GTP => 7-Aminomethyl-7-deazaguanine (M00988)
